grixazone biosynthesis in an organism or community that the file does not name
Subsystem of Prokaryote_Universal (emmamglass/reconstructor), a genome-scale metabolic model of an organism or community that the file does not name. It holds 6 reactions.
The model file names no subsystems; reactions are grouped by the subsystem or pathway that their identifiers have in BiGG, VMH, KEGG or MetaCyc, so a group may be only a fragment of its pathway.

reaction | equation | compartment | EC | gene rule | PMID
rxn47115_c | 2-amino-4,5-dihydroxy-6-one-heptanoate 7-phosphate ⇌ Glycerone-phosphate + L-Aspartate4-semialdehyde | cytosol | 4.1.2.56 | - | -
rxn47821_c | 2-amino-4,5-dihydroxy-6-one-heptanoate 7-phosphate → 2 H2O + Phosphate + H+ + 3,4-AHBA | cytosol | 4.1.99.20 | - | -
3-amino-4-hydroxybenzoate:N-acetyl-L-cysteine:oxygen oxidoreductase | 2 O2 + H+ + Acetylcysteine + 2 3,4-AHBA → 4 H2O + CO2 + 1-[[2-(acetylamino)-2-carboxyethyl]thio]-2-amino-3-oxo-8-carboxyl-3H-phenoxiazine | cytosol | 1.10.3.15 | - | -
grixazone B synthase | H2O + NAD + (2R)-2-acetamido-3-[(2-amino-8-formyl-3-oxo-3H-phenoxazin-1-yl)sulfanyl]propanoate ⇌ NADH + 2 H+ + 1-[[2-(acetylamino)-2-carboxyethyl]thio]-2-amino-3-oxo-8-carboxyl-3H-phenoxiazine | cytosol | - | - | -
3-amino-4-hydroxybenzaldehyde synthase | ATP + 3,4-AHBA + NADH-P-OR-NOP ⇌ PPi + AMP + 3-amino-4-hydroxybenzaldehyde + NAD(P)+ | cytosol | - | - | -
rxn42994_c | 2 O2 + Acetylcysteine + 2 3-amino-4-hydroxybenzaldehyde → 3 H2O + Formate + H+ + (2R)-2-acetamido-3-[(2-amino-8-formyl-3-oxo-3H-phenoxazin-1-yl)sulfanyl]propanoate | cytosol | - | - | -